CC4414_CarveMe_Model (pramotec/GSMN_chlamy): Fatty Acid Metabolism
Organism: an organism or community that the file does not name
106 reactions and 12 genes.
The model file names no subsystems; reactions are grouped by the subsystem or pathway that their identifiers have in BiGG, VMH, KEGG or MetaCyc, so a group may be only a fragment of its pathway.

- 3-Hydroxypentoyl-CoA + NADP+ -> 3 Oxopentanoyl CoA + H+ + NADPH in the cytosol. 3R 3 Hydroxypentanoyl CoA reductase, encoded by g18034_t1.
- 3 Oxopentanoyl CoA + CoA -> Acetyl-CoA + Propanoyl-CoA in the cytosol. 3 Oxopentanoyl CoA thiolase, no gene assigned.
- Acetyl-CoA + 8 H+ + 3 Malonyl CoA + 6 NADPH -> 3 CO2 + 4 CoA + 2 H2O + 6 NADP+ + Octanoate (n-C8:0) in the cytosol. Fatty acid synthase  n C80   lumped reaction (EC 2.3.1.85), encoded by g1367_t1 or (g585_t1 and g7412_t1).
- 3 H+ + Malonyl CoA + 2 NADPH + Octanoate (n-C8:0) -> CO2 + CoA + Decanoate (n-C10:0) + H2O + 2 NADP+ in the cytosol. Fatty acid synthase  n C100 (EC 2.3.1.85), encoded by g1367_t1 or (g585_t1 and g7412_t1).
- Decanoate (n-C10:0) + 3 H+ + Malonyl CoA + 2 NADPH -> CO2 + CoA + Dodecanoate (n-C12:0) + H2O + 2 NADP+ in the cytosol. Fatty acid synthase  n C120 (EC 2.3.1.85), encoded by g1367_t1 or (g585_t1 and g7412_t1).
- Dodecanoate (n-C12:0) + 3 H+ + Malonyl CoA + 2 NADPH -> CO2 + CoA + H2O + 2 NADP+ + Tetradecanoate (n-C14:0) in the cytosol. Fatty acid synthase  n C140 (EC 2.3.1.85), encoded by g1367_t1 or (g585_t1 and g7412_t1).
- 3 H+ + Malonyl CoA + 2 NADPH + Tetradecanoate (n-C14:0) -> CO2 + CoA + H2O + Hexadecanoate (n-C16:0) + 2 NADP+ in the cytosol. Fatty acid synthase  n C160 (EC 2.3.1.85), encoded by g1367_t1 or (g585_t1 and g7412_t1).
- 3 H+ + Hexadecanoate (n-C16:0) + Malonyl CoA + 2 NADPH -> CO2 + CoA + H2O + 2 NADP+ + Octadecanoate (n-C18:0) in the cytosol. Fatty acid synthase  n C180 (EC 2.3.1.85), encoded by g1367_t1 or (g585_t1 and g7412_t1).
- 4 H+ + Hexadecanoate (n-C16:0) + Malonyl CoA + 3 NADPH + O2 -> CO2 + CoA + 3 H2O + 3 NADP+ + Octadecenoate (n-C18:1) in the cytosol. Fatty acid synthase  n C181, encoded by g1367_t1.
- 4 H+ + Malonyl CoA + 3 NADPH + O2 + Tetradecanoate (n-C14:0) -> CO2 + CoA + 3 H2O + Hexadecenoate (n-C16:1) + 3 NADP+ in the cytosol. Fatty acid synthase  n C161, encoded by g1367_t1.
- ATP + CoA + Dodecanoate (n-C12:0) -> AMP + Dodecanoyl-CoA (n-C12:0CoA) + Diphosphate in the cytosol. Long-Chain-Fatty-Acid Coenzyme A Ligase, encoded by g14028_t1 or g18589_t1 or g1878_t1 or g4111_t1.
- H+ + NADPH + O2 + Stearoyl-CoA (n-C18:0CoA) -> 2 H2O + NADP+ + Octadecenoyl-CoA (n-C18:1CoA) in the cytosol. Stearoyl CoA desaturase  n C180CoA   n C181CoA (EC 1.14.19.1), encoded by g4807_t1.
- FAD + Octadecenoyl-CoA (n-C18:1CoA) <-> FADH2 + Trans cis octadeca 2 9 dienoyl CoA in the cytosol. Acyl CoA dehydrogenase  acyl CoA dehydrogenase  oleicyl CoA   C181d9, no gene assigned.
- S 3 hydroxy 9Z octadecenyl CoA <-> H2O + Trans cis octadeca 2 9 dienoyl CoA in the cytosol. 3 hydroxyacyl CoA dehydratase  3 hydroxy  9Z  octadecenyl CoA, encoded by g18034_t1.
- H2O + Nona 2 enoyl CoA <-> 3 Hydroxynonanoyl CoA in the cytosol. 3 hydroxyacyl CoA dehydratase  3 hydroxynonanoyl CoA, encoded by g18034_t1.
- 3 Hydroxynonanoyl CoA + NAD+ -> 3 Oxononanoyl CoA + H+ + NADH in the cytosol. 3 hydroxyacyl CoA dehydrogenase  3 oxononaryl CoA, encoded by g18034_t1.
- 3 Oxononanoyl CoA + CoA -> Acetyl-CoA + Heptanoyl-COA in the cytosol. Acetyl CoA C acyltransferase  3 oxononaryl CoA, encoded by g4469_t1.
- FAD + Heptanoyl-COA + 2 H+ <-> FADH2 + Hep 2 enoyl CoA in the cytosol. Acyl CoA dehydrogenase  heptanoyl CoA, no gene assigned.
- H2O + Hep 2 enoyl CoA <-> 3 Hydroxyheptanoyl CoA in the cytosol. 3 hydroxyacyl CoA dehydratase  3 hydroxyheptanoyl CoA, encoded by g18034_t1.
- 3 Hydroxyheptanoyl CoA + NAD+ -> 3 oxoheptanoyl CoA + H+ + NADH in the cytosol. 3 hydroxyacyl CoA dehydrogenase   3 oxoheptaryl CoA, encoded by g18034_t1.
- 3 oxoheptanoyl CoA + CoA -> Acetyl-CoA + Pentanoyl-CoA in the cytosol. Acetyl CoA C acyltransferase  3 oxoheptaryl CoA, encoded by g4469_t1.
- H2O + Phenyl deca 2 enoyl CoA <-> 3 Hydroxyphenyldecanoyl CoA in the cytosol. 3 hydroxyacyl CoA dehydratase  3 hydroxyphenyldecanoyl CoA, encoded by g18034_t1.
- 3 Hydroxyphenyldecanoyl CoA + NAD+ -> 3 Oxophenyldecanoyl CoA + H+ + NADH in the cytosol. 3 hydroxyacyl CoA dehydrogenase  3 oxophenydecanoyl CoA, encoded by g18034_t1.
- H2O + Phenyl nona 2 enoyl CoA <-> 3 Hydroxyphenylnonanoyl CoA in the cytosol. 3 hydroxyacyl CoA dehydratase  3 hydroxyphenylnonanoyl CoA, encoded by g18034_t1.
- 3 Hydroxyphenylnonanoyl CoA + NAD+ -> 3 Oxophenylnonanoyl CoA + H+ + NADH in the cytosol. 3 hydroxyacyl CoA dehydrogenase  3 oxophenynonanoyl CoA, encoded by g18034_t1.
- H2O + Phenyl octa 2 enoyl CoA <-> 3 Hydroxyphenyloctanoyl CoA in the cytosol. 3 hydroxyacyl CoA dehydratase  3 hydroxyphenyloctanoyl CoA, encoded by g18034_t1.
- 3 Hydroxyphenyloctanoyl CoA + NAD+ -> 3 Oxophenyloctanoyl CoA + H+ + NADH in the cytosol. 3 hydroxyacyl CoA dehydrogenase  3 oxophenyoctanoyl CoA, encoded by g18034_t1.
- H2O + Phenyl hexa 2 enoyl CoA <-> 3 Hydroxyphenylhexanoyl CoA in the cytosol. 3 hydroxyacyl CoA dehydratase  3 hydroxyphenylhexanoyl CoA, encoded by g18034_t1.
- 3 Hydroxyphenylhexanoyl CoA + NAD+ -> 3 Oxophenylhexanoyl CoA + H+ + NADH in the cytosol. 3 hydroxyacyl CoA dehydrogenase  3 oxophenyhexanoyl CoA, encoded by g18034_t1.
- H2O + 4 Phenyl but 2 enoyl CoA <-> 3 Hydroxyphenylbutanoyl CoA in the cytosol. 3 hydroxyacyl CoA dehydratase  3 hydroxyphenylbutyryl CoA, encoded by g18034_t1.
- 3 Hydroxyphenylbutanoyl CoA + NAD+ -> 3 Oxophenylbutanoyl CoA + H+ + NADH in the cytosol. 3 hydroxyacyl CoA dehydrogenase  3 oxophenybutyryl CoA, encoded by g18034_t1.
- 6 acetylthiohex 2 enoyl CoA + H2O <-> 3 Hydroxy 6 acetylthiohexanoyl CoA in the cytosol. 3 hydroxyacyl CoA dehydratase  3 hydroxy 6 acetylthiohexanoyl CoA, encoded by g18034_t1.
- 3 Hydroxy 6 acetylthiohexanoyl CoA + NAD+ -> 3 Oxo 6 acetylthiohexanoyl CoA + H+ + NADH in the cytosol. 3 hydroxyacyl CoA dehydrogenase  3 oxo 6acetylthiohexanoyl CoA, encoded by g18034_t1.
- 3 Oxo 6 acetylthiohexanoyl CoA + CoA -> 4 Acetylthiobutanoyl CoA + Acetyl-CoA in the cytosol. Acetyl CoA C acyltransferase  3 oxo 6 acetylthiohexanoyl CoA, encoded by g4469_t1.
- 4 Acetylthiobutanoyl CoA + FAD + 2 H+ <-> 4 acetylthiobut 2 enoyl CoA + FADH2 in the cytosol. Acyl CoA dehydrogenase  4 acetylthiobutanoyl CoA, no gene assigned.
- 4 acetylthiobut 2 enoyl CoA + H2O <-> 3 Hydroxy 4 acetylthiobutanyl CoA in the cytosol. 3 hydroxyacyl CoA dehydratase  3 hydroxy 4 acetylthiobutanoyl CoA, encoded by g18034_t1.
- 3 hydroxy 11Z octadecenyl CoA <-> H2O + Trans cis octadeca 2 11 dienoyl CoA in the cytosol. 3 hydroxyacyl CoA dehydratase  3 hydroxy  11Z  octadecenyl CoA, encoded by g18034_t1.
- FAD + Vaccenyl coenzyme A <-> FADH2 + Trans cis octadeca 2 11 dienoyl CoA in the cytosol. Acyl CoA dehydrogenase  vaccenyl CoA, no gene assigned.
- S 3 hydroxy 9Z hexadecenyl CoA <-> H2O + (E)-hexadec-2-enoyl-CoA in the cytosol. 3 hydroxyacyl CoA dehydratase  3 hydroxy  9Z  hexadecenyl CoA, encoded by g18034_t1.
- FAD + Hexadecenoyl-CoA (n-C16:1CoA) <-> FADH2 + (E)-hexadec-2-enoyl-CoA in the cytosol. Acyl CoA dehydrogenase  cis hexadec 9 enoyl CoA, no gene assigned.
- S 3 hydroxy 7Z tetradecenyl CoA <-> H2O + Trans cis tetradeca 2 7 dienoyl CoA in the cytosol. 3 hydroxyacyl CoA dehydratase  3 hydroxy  7Z  tetradecenyl CoA, encoded by g18034_t1.
- FAD + Tetradecenoyl-CoA (n-C14:1CoA) <-> FADH2 + Trans cis tetradeca 2 7 dienoyl CoA in the cytosol. Acyl CoA dehydrogenase  cis tetradec 7 enoyl CoA, no gene assigned.
- S 3 hydroxy 5Z dodedecenyl CoA <-> Trans cis dodedeca 2 5 dienoyl CoA + H2O in the cytosol. 3 hydroxyacyl CoA dehydratase  3 hydroxy  5Z  dodedecenyl CoA, encoded by g18034_t1.
- Cis dodedec 5 enoyl CoA + FAD + H+ <-> Trans cis dodedeca 2 5 dienoyl CoA + FADH2 in the cytosol. Acyl CoA dehydrogenase  cis dodedec 5 enoyl CoA  C121d5, no gene assigned.
- S 3 hydroxy 7Z hexadecenyl CoA <-> H2O + Trans cis hexadeca 2 7 dienoyl CoA in the cytosol. 3 hydroxyacyl CoA dehydratase  3 hydroxy  7Z  hexadecenyl CoA, encoded by g18034_t1.
- FAD + Cis hexadec 7 enoyl CoA <-> FADH2 + Trans cis hexadeca 2 7 dienoyl CoA in the cytosol. Acyl CoA dehydrogenase  cis hexadec 7 enoyl CoA, no gene assigned.
- 3-hydroxy-(5Z)-dodecenoyl-CoA <-> H2O + Trans cis tetradeca 2 5 dienoyl CoA in the cytosol. 3 hydroxyacyl CoA dehydratase  3 hydroxy  5Z  tetradecenyl CoA, encoded by g18034_t1.
- FAD + Cis tetradec 5 enoyl CoATetradecenoyl CoA n C141d5CoA <-> FADH2 + Trans cis tetradeca 2 5 dienoyl CoA in the cytosol. Acyl CoA dehydrogenase  cis tetradec 5 enoyl CoA, no gene assigned.
- S 3 hydroxy 6Z octadecenyl CoA <-> H2O + Trans cis octadeca 2 6 dienoyl CoA in the cytosol. 3 hydroxyacyl CoA dehydratase  3 hydroxy  6Z  octadecenyl CoA, encoded by g18034_t1.
- FAD + Petroselenic coenzyme A + 2 H+ <-> FADH2 + Trans cis octadeca 2 6 dienoyl CoA in the cytosol. Acyl CoA dehydrogenase  petroselenyl CoA, no gene assigned.
- S 3 hydroxy 4Z hexadecenyl CoA <-> H2O + Trans cis hexadeca 2 4 dienoyl CoA in the cytosol. 3 hydroxyacyl CoA dehydratase  3 hydroxy  4Z  hexadecenyl CoA, encoded by g18034_t1.
- FAD + Cis hexadec 4 enoyl CoA + H+ <-> FADH2 + Trans cis hexadeca 2 4 dienoyl CoA in the cytosol. Acyl CoA dehydrogenase  cis hexadec 4 enoyl CoA, no gene assigned.
- S 3 hydroxy 9Z 12Z octadecedienyl CoA <-> H2O + Trans cis cis octadeca 2 9 12 trienoyl CoA in the cytosol. 3 hydroxyacyl CoA dehydratase  3 hydroxy  9Z 12Z  octadec dienyl CoA, encoded by g18034_t1.
- FAD + Linoleic coenzyme A <-> FADH2 + Trans cis cis octadeca 2 9 12 trienoyl CoA + 2 H+ in the cytosol. Acyl CoA dehydrogenase  linoleic coenzyme A, no gene assigned.
- 3-hydroxy-(7Z,10Z)-hexadecadienoyl-CoA <-> H2O + Trans cis cis hexadeca 2 7 10 trienoyl CoA in the cytosol. 3 hydroxyacyl CoA dehydratase  3 hydroxy  7Z 10Z  hexadec dienyl CoA, encoded by g18034_t1.
- FAD + Cis cis hexadec 7 10 dienoyl CoA <-> FADH2 + Trans cis cis hexadeca 2 7 10 trienoyl CoA in the cytosol. Acyl CoA dehydrogenase  cis cis hexadec 7 10 dienoyl CoA, no gene assigned.
- S 3 hydroxy 5Z 8Z tetradecedienyl CoA <-> H2O + Trans cis cis tetradec 2 5 8 trienoyl CoA in the cytosol. 3 hydroxyacyl CoA dehydratase  3 hydroxy  5Z 8Z  tetradec dienyl CoA, encoded by g18034_t1.
- FAD + Cis cis tetradec 5 8 dienoyl CoA <-> FADH2 + Trans cis cis tetradec 2 5 8 trienoyl CoA in the cytosol. Acyl CoA dehydrogenase  cis cis tetradec 5 8 dienoyl CoA, no gene assigned.
- S 3 hydroxy 6Z dodedecenyl CoA <-> Trans cis dodedec 2 6 dienoyl CoA + H2O in the cytosol. 3 hydroxyacyl CoA dehydratase  3 hydroxy  6Z  dodedecenyl CoA, encoded by g18034_t1.
- 3 Hydroxy 4Z decenoyl CoA <-> 2 trans 4 cis decadienoyl CoA + H2O in the cytosol. 3 hydroxyacyl CoA dehydratase  3 hydroxy  4Z  decenyl CoA, encoded by g18034_t1.
- 4 cis decenoyl CoA + FAD + 2 H+ <-> 2 trans 4 cis decadienoyl CoA + FADH2 in the cytosol. Acyl CoA dehydrogenase  4 cis decenoyl CoA, no gene assigned.
- ATP [cytosol] + CoA [cytosol] + H+ [periplasm] + Vaccenic acid [periplasm] -> AMP [cytosol] + H+ [cytosol] + Diphosphate [cytosol] + Vaccenyl coenzyme A [cytosol]. Fatty acid CoA ligase  octadecenoate transport via vectoral Co A coupling, encoded by g18589_t1.
- H2O + Vaccenyl coenzyme A -> CoA + H+ + Vaccenic acid in the cytosol. Palmitoyl Coenzyme A Hydrolase, no gene assigned.
- ATP [cytosol] + CoA [cytosol] + H+ [periplasm] + Petroselaidic acid [periplasm] -> AMP [cytosol] + H+ [cytosol] + Diphosphate [cytosol] + Petroselenic coenzyme A [cytosol]. Fatty acid CoA ligase  petroselenic acid transport via vectoral Co A coupling, encoded by g18589_t1.
- ATP [cytosol] + CoA [cytosol] + H+ [periplasm] + Linoleic acid (all cis C18:2) n-6 [periplasm] -> AMP [cytosol] + H+ [cytosol] + Linoleic coenzyme A [cytosol] + Diphosphate [cytosol]. Fatty acid CoA ligase  linoleic acid transport via vectoral Co A coupling, encoded by g18589_t1.
- H2O + Linoleic coenzyme A -> CoA + H+ + Linoleic acid (all cis C18:2) n-6 in the cytosol. Linoleoyl-CoA hydrolase (18:2(9Z,12Z)) (EC 3.1.2.2), no gene assigned.
- ATP [cytosol] + CoA [cytosol] + H+ [periplasm] + 7 Phenylheptanoic acid [periplasm] -> AMP [cytosol] + H+ [cytosol] + Phenyl Heptanoyl CoA Phe C70CoA [cytosol] + Diphosphate [cytosol]. Fatty acid  CoA ligase  Phenyl heptanoate transport via vectoral Co A coupling, encoded by g18589_t1.
- FAD + Phenyl Heptanoyl CoA Phe C70CoA + 2 H+ <-> FADH2 + Phenyl hepta 2 enoyl CoA in the cytosol. Acyl CoA dehydrogenase  Phenylheptanoyl CoA, no gene assigned.
- H2O + Phenyl hepta 2 enoyl CoA <-> 3 Hydroxyphenylheptanoyl CoA in the cytosol. 3 hydroxyacyl CoA dehydratase  3 hydroxyphenylheptanoyl CoA, encoded by g18034_t1.
- 3 Hydroxyphenylheptanoyl CoA + NAD+ -> 3 Oxophenylheptanoyl CoA + H+ + NADH in the cytosol. 3 hydroxyacyl CoA dehydrogenase  3 oxophenyheptanoyl CoA, encoded by g18034_t1.
- 3 Oxophenylheptanoyl CoA + CoA -> Acetyl-CoA + Phenyl Pentanoyl CoA Phe C50CoA in the cytosol. Acetyl CoA C acyltransferase  3 oxophenylheptanoyl CoA, no gene assigned.
- FAD + Phenyl Pentanoyl CoA Phe C50CoA + 2 H+ <-> FADH2 + Phenyl pent 2 enoyl CoA in the cytosol. Acyl CoA dehydrogenase  Phenylpentanoyl CoA, no gene assigned.
- H2O + Phenyl pent 2 enoyl CoA <-> 3 Hydroxyphenylpentanoyl CoA in the cytosol. 3 hydroxyacyl CoA dehydratase  3 hydroxyphenylpentanoyl CoA, encoded by g18034_t1.
- 3 Hydroxyphenylpentanoyl CoA + NAD+ -> 3 Oxophenylpentanoyl CoA + H+ + NADH in the cytosol. 3 hydroxyacyl CoA dehydrogenase  3 oxophenypentanoyl CoA, encoded by g18034_t1.
- 3 hydroxy 11Z octadecenyl CoA + NAD+ -> 3 oxo 11Z octadecenyl CoA + H+ + NADH in the cytosol. 3 hydroxyacyl CoA dehydrogenase  3 oxo  11Z  octadecenyl CoA, encoded by g18034_t1.
- 3 oxo 11Z octadecenyl CoA + CoA -> Acetyl-CoA + Hexadecenoyl-CoA (n-C16:1CoA) in the cytosol. Acetyl CoA C acyltransferase  cis hexadec 9 enoyl CoA, encoded by g4469_t1.
- S 3 hydroxy 9Z hexadecenyl CoA + NAD+ -> 3 oxo 9Z hexadecenyl CoA + H+ + NADH in the cytosol. 3 hydroxyacyl CoA dehydrogenase  3 oxo  9Z  hexadecenyl CoA, encoded by g18034_t1.
- 3 oxo 9Z hexadecenyl CoA + CoA -> Acetyl-CoA + Tetradecenoyl-CoA (n-C14:1CoA) in the cytosol. Acetyl CoA C acyltransferase  cis tetradec 7 enoyl CoA, encoded by g4469_t1.
- S 3 hydroxy 7Z tetradecenyl CoA + NAD+ -> 3 oxo 7Z tetradecenyl CoA + H+ + NADH in the cytosol. 3 hydroxyacyl CoA dehydrogenase  3 oxo  7Z  tetradecenyl CoA, encoded by g18034_t1.
- 3 oxo 7Z tetradecenyl CoA + CoA -> Acetyl-CoA + Cis dodedec 5 enoyl CoA in the cytosol. Acetyl CoA C acyltransferase  cis dodedec 5 enoyl CoA  C121d5, encoded by g4469_t1.
- S 3 hydroxy 5Z dodedecenyl CoA + NAD+ -> 3 oxo 5Z dodedecenyl CoA + H+ + NADH in the cytosol. 3 hydroxyacyl CoA dehydrogenase  3 oxo  5Z  dodedecenyl CoA, encoded by g18034_t1.
- 3 oxo 5Z dodedecenyl CoA + CoA -> Acetyl-CoA + 1-decanoyl-CoA in the cytosol. Acetyl CoA C acyltransferase  cis dec 3 enoyl CoA  C101d3, encoded by g4469_t1.
- 1-decanoyl-CoA -> Trans-Dec-2-enoyl-CoA + H+ in the cytosol. Decenyl coa cis trans isomerization  cis dec 3 enoyl CoA, encoded by g18034_t1.
- S 3 hydroxy 9Z octadecenyl CoA + NAD+ -> 3 oxo 9Z octadecenyl CoA + H+ + NADH in the cytosol. 3 hydroxyacyl CoA dehydrogenase  3 oxo  9Z  octadecenyl CoA, encoded by g18034_t1.
- 3 oxo 9Z octadecenyl CoA + CoA -> Acetyl-CoA + Cis hexadec 7 enoyl CoA in the cytosol. Acetyl CoA C acyltransferase  cis hexadec 7 enoyl CoA, encoded by g4469_t1.
- S 3 hydroxy 7Z hexadecenyl CoA + NAD+ -> 3 oxo 7Z hexadecenyl CoA + H+ + NADH in the cytosol. 3 hydroxyacyl CoA dehydrogenase  3 oxo  7Z  hexadecenyl CoA, encoded by g18034_t1.
- 3 oxo 7Z hexadecenyl CoA + CoA -> Acetyl-CoA + Cis tetradec 5 enoyl CoATetradecenoyl CoA n C141d5CoA in the cytosol. Acetyl CoA C acyltransferase  cis tetradec 5 enoyl CoA, encoded by g4469_t1.
- 3-hydroxy-(5Z)-dodecenoyl-CoA + NAD+ -> 3 oxo 5Z tetradecenyl CoA + H+ + NADH in the cytosol. 3 hydroxyacyl CoA dehydrogenase  3 oxo  5Z  tetradecenyl CoA, encoded by g18034_t1.
- 3 oxo 5Z tetradecenyl CoA + CoA -> Acetyl-CoA + Cis dodedec 3 enoyl CoAdodedecenoyl CoA n C121d3CoA in the cytosol. Acetyl CoA C acyltransferase  cis dodedec 3 enoyl CoA  C121d3, encoded by g4469_t1.
- Cis dodedec 3 enoyl CoAdodedecenoyl CoA n C121d3CoA -> Trans-Dodec-2-enoyl-CoA in the cytosol. Dodecenyl coa cis trans isomerization  cis dodec 3 enoyl CoA, encoded by g18034_t1.
- S 3 hydroxy 6Z octadecenyl CoA + NAD+ -> 3 oxo 6Z octadecenyl CoA + H+ + NADH in the cytosol. 3 hydroxyacyl CoA dehydrogenase  3 oxo  6Z  octadecenyl CoA, encoded by g18034_t1.
- 3 oxo 6Z octadecenyl CoA + CoA -> Acetyl-CoA + Cis hexadec 4 enoyl CoA in the cytosol. Acetyl CoA C acyltransferase  cis hexadec 4 enoyl CoA, encoded by g4469_t1.
- S 3 hydroxy 4Z hexadecenyl CoA + NAD+ -> 3 oxo 4Z hexadecenyl CoA + H+ + NADH in the cytosol. 3 hydroxyacyl CoA dehydrogenase  3 oxo  4Z  hexadecenyl CoA, encoded by g18034_t1.
- 3 oxo 4Z hexadecenyl CoA + CoA -> Acetyl-CoA + Cis tetradec 2 enoyl CoATetradecenoyl CoA n C141 2Z CoA in the cytosol. Acetyl CoA C acyltransferase  cis tetradec 2 enoyl CoA, encoded by g4469_t1.
- Cis tetradec 2 enoyl CoATetradecenoyl CoA n C141 2Z CoA <-> Trans-Tetradec-2-enoyl-CoA in the cytosol. Cis trans enoyl CoA isomerase  cis tetradec 2 enoyl CoA, no gene assigned.
- S 3 hydroxy 9Z 12Z octadecedienyl CoA + NAD+ -> 3 oxo 9Z 12Z octadec dienyl CoA + H+ + NADH in the cytosol. 3 hydroxyacyl CoA dehydrogenase  3 oxo  9Z 12Z  octadec dienyl CoA, encoded by g18034_t1.
- 3 oxo 9Z 12Z octadec dienyl CoA + CoA -> Acetyl-CoA + Cis cis hexadec 7 10 dienoyl CoA in the cytosol. Acetyl CoA C acyltransferase  cis cis hexadec 7 10 dienoyl CoA, encoded by g4469_t1.
- 3-hydroxy-(7Z,10Z)-hexadecadienoyl-CoA + NAD+ -> 3-oxo-(7Z,10Z)-hexadecadienoyl-CoA + H+ + NADH in the cytosol. 3 hydroxyacyl CoA dehydrogenase  3 oxo  7Z 10Z  hexadec dienyl CoA, encoded by g18034_t1.
- 3-oxo-(7Z,10Z)-hexadecadienoyl-CoA + CoA -> Acetyl-CoA + Cis cis tetradec 5 8 dienoyl CoA in the cytosol. Acetyl CoA C acyltransferase  cis cis tetradec 5 8 dienoyl CoA, encoded by g4469_t1.
- S 3 hydroxy 5Z 8Z tetradecedienyl CoA + NAD+ -> 3 oxo 5Z 8Z tetradec dienyl CoA + H+ + NADH in the cytosol. 3 hydroxyacyl CoA dehydrogenase  3 oxo  5Z 8Z  tetradec dienyl CoA, encoded by g18034_t1.
- 3 oxo 5Z 8Z tetradec dienyl CoA + CoA -> Acetyl-CoA + Cis cis dodedec 3 6 dienoyl CoA in the cytosol. Acetyl CoA C acyltransferase  cis cis dodedec 3 6 dienoyl CoA, encoded by g4469_t1.
- Cis cis dodedec 3 6 dienoyl CoA -> Trans cis dodedec 2 6 dienoyl CoA in the cytosol. Cis trans isomerization  cis trans isomerization  3Z 6Z dodec dienoyl CoA, encoded by g18034_t1.
- S 3 hydroxy 6Z dodedecenyl CoA + NAD+ -> 3 oxo 6Z dodedecenyl CoA + H+ + NADH in the cytosol. 3 hydroxyacyl CoA dehydrogenase  3 oxo  6Z  dodedecenyl CoA, encoded by g18034_t1.
- 3 oxo 6Z dodedecenyl CoA + CoA -> Acetyl-CoA + 4 cis decenoyl CoA in the cytosol. Acetyl CoA C acyltransferase  4 cis decenoyl CoA, encoded by g4469_t1.
- 3 Hydroxy 4Z decenoyl CoA + NAD+ -> 3 oxo 4Z decenoyl CoA + H+ + NADH in the cytosol. 3 hydroxyacyl CoA dehydrogenase  3 oxo  4Z  decenyl CoA, encoded by g18034_t1.
- H+ + Malonyl CoA -> Acetyl-CoA + CO2 in the cytosol. Malonyl-CoA Decarboxylase cytoplasmic (EC 4.1.1.9), encoded by g13746_t1 or g16868_t1.

Genes: g18034_t1, g4807_t1, g18589_t1, g1367_t1, g585_t1, g7412_t1, g14028_t1, g1878_t1, g4111_t1, g4469_t1, g13746_t1, g16868_t1